Fatty acid elongation in Rubrivivax gelatinosus IL144
Subsystem of KBase model GCF_000284255.1, a genome-scale metabolic model of Rubrivivax gelatinosus IL144. It holds 18 reactions and 18 genes.
The model file names no subsystems; reactions are grouped by the subsystem or pathway that their identifiers have in BiGG, VMH, KEGG or MetaCyc, so a group may be only a fragment of its pathway.

- NAD + (S)-3-Hydroxyhexadecanoyl-CoA <-> NADH + H+ + 3-Oxopalmitoyl-CoA in the cytosol. (S)-3-Hydroxyhexadecanoyl-CoA:NAD+ oxidoreductase (EC 1.1.1.211, 1.1.1.35), encoded by RGE_RS04505 and RGE_RS11875 and RGE_RS15595. KEGG R04737.
- Acetyl-CoA + Myristoyl-CoA <-> CoA + 3-Oxopalmitoyl-CoA in the cytosol. myristoyl-CoA:acetylCoA C-myristoyltransferase (EC 2.3.1.155, 2.3.1.16), encoded by RGE_RS04510 and RGE_RS04865 and RGE_RS21220 and RGE_RS11730 and RGE_RS10280 and RGE_RS00595 and RGE_RS11880 and RGE_RS11575 and RGE_RS00695 and RGE_RS00700. KEGG R03991.
- Acetyl-CoA + Hexanoyl-CoA <-> CoA + 3-Oxooctanoyl-CoA in the cytosol. Hexanoyl-CoA:acetyl-CoA C-acyltransferase (EC 2.3.1.16), encoded by RGE_RS21220 and RGE_RS04865 and RGE_RS04510 and RGE_RS11730 and RGE_RS10280 and RGE_RS00595 and RGE_RS11880 and RGE_RS11575 and RGE_RS00695 and RGE_RS00700. KEGG R04747.
- NAD + (S)-Hydroxyoctanoyl-CoA <-> NADH + H+ + 3-Oxooctanoyl-CoA in the cytosol. (S)-Hydroxyoctanoyl-CoA:NAD+ oxidoreductase (EC 1.1.1.211, 1.1.1.35), encoded by RGE_RS04505 and RGE_RS15595 and RGE_RS11875. KEGG R04745.
- (S)-Hydroxydecanoyl-CoA <-> H2O + (2E)-Decenoyl-CoA in the cytosol. (S)-Hydroxydecanoyl-CoA hydro-lyase (EC 4.2.1.17, 4.2.1.74), encoded by RGE_RS03205 and RGE_RS20280 and RGE_RS22160 and RGE_RS04505 and RGE_RS07860 and RGE_RS11875 and RGE_RS04515. KEGG R04744.
- (S)-3-Hydroxydodecanoyl-CoA <-> H2O + (2E)-Dodecenoyl-CoA in the cytosol. (S)-3-Hydroxydodecanoyl-CoA hydro-lyase (EC 4.2.1.17, 4.2.1.74), encoded by RGE_RS03205 and RGE_RS20280 and RGE_RS22160 and RGE_RS04505 and RGE_RS07860 and RGE_RS11875 and RGE_RS04515. KEGG R04170.
- NAD + (S)-3-Hydroxytetradecanoyl-CoA <-> NADH + H+ + 3-Oxotetradecanoyl-CoA in the cytosol. (S)-3-Hydroxytetradecanoyl-CoA:NAD+ oxidoreductase (EC 1.1.1.211, 1.1.1.35), encoded by RGE_RS04505 and RGE_RS15595 and RGE_RS11875. KEGG R04739.
- Acetyl-CoA + Lauroyl-CoA <-> CoA + 3-Oxotetradecanoyl-CoA in the cytosol. Lauroyl-CoA:acetyl-CoA C-acyltransferase (EC 2.3.1.16), encoded by RGE_RS21220 and RGE_RS04510 and RGE_RS04865 and RGE_RS11730 and RGE_RS10280 and RGE_RS00595 and RGE_RS11880 and RGE_RS11575 and RGE_RS00695 and RGE_RS00700. KEGG R03858.
- (S)-3-Hydroxyhexadecanoyl-CoA <-> H2O + (2E)-Hexadecenoyl-CoA in the cytosol. (S)-3-Hydroxyhexadecanoyl-CoA hydro-lyase (EC 4.2.1.17, 4.2.1.74), encoded by RGE_RS03205 and RGE_RS20280 and RGE_RS22160 and RGE_RS04505 and RGE_RS07860 and RGE_RS11875 and RGE_RS04515. KEGG R04738.
- NAD + (S)-Hydroxydecanoyl-CoA <-> NADH + H+ + 3-Oxodecanoyl-CoA in the cytosol. (S)-Hydroxydecanoyl-CoA:NAD+ oxidoreductase (EC 1.1.1.211, 1.1.1.35), encoded by RGE_RS04505 and RGE_RS15595 and RGE_RS11875. KEGG R04743.
- Acetyl-CoA + Octanoyl-CoA <-> CoA + 3-Oxodecanoyl-CoA in the cytosol. Octanoyl-CoA:acetyl-CoA C-acyltransferase (EC 2.3.1.16), encoded by RGE_RS21220 and RGE_RS04865 and RGE_RS04510 and RGE_RS11730 and RGE_RS10280 and RGE_RS00595 and RGE_RS11880 and RGE_RS11575 and RGE_RS00695 and RGE_RS00700. KEGG R03778.
- (S)-Hydroxyoctanoyl-CoA <-> H2O + (2E)-Octenoyl-CoA in the cytosol. (S)-Hydroxyoctanoyl-CoA hydro-lyase (EC 4.2.1.17, 4.2.1.74), encoded by RGE_RS03205 and RGE_RS20280 and RGE_RS22160 and RGE_RS04505 and RGE_RS07860 and RGE_RS11875 and RGE_RS04515. KEGG R04746.
- Acetyl-CoA + Decanoyl-CoA <-> CoA + 3-Oxododecanoyl-CoA in the cytosol. Decanoyl-CoA:acetyl-CoA C-acyltransferase (EC 2.3.1.16), encoded by RGE_RS21220 and RGE_RS04510 and RGE_RS04865 and RGE_RS11730 and RGE_RS10280 and RGE_RS00595 and RGE_RS11880 and RGE_RS11575 and RGE_RS00695 and RGE_RS00700. KEGG R04742.
- NAD + (S)-3-Hydroxydodecanoyl-CoA <-> NADH + H+ + 3-Oxododecanoyl-CoA in the cytosol. (S)-3-Hydroxydodecanoyl-CoA:NAD+ oxidoreductase (EC 1.1.1.211, 1.1.1.35), encoded by RGE_RS04505 and RGE_RS11875 and RGE_RS15595. KEGG R04741.
- NAD + (S)-Hydroxyhexanoyl-CoA <-> NADH + H+ + 3-Oxohexanoyl-CoA in the cytosol. (S)-Hydroxyhexanoyl-CoA:NAD+ oxidoreductase (EC 1.1.1.211, 1.1.1.35), encoded by RGE_RS04505 and RGE_RS11875 and RGE_RS15595. KEGG R04748.
- Acetyl-CoA + Butyryl-CoA <-> CoA + 3-Oxohexanoyl-CoA in the cytosol. butanoyl-CoA:acetyl-CoA C-butanoyltransferase (EC 2.3.1.16, 2.3.1.9), encoded by (RGE_RS21220 and RGE_RS04510 and RGE_RS04865 and RGE_RS11730 and RGE_RS10280 and RGE_RS00595 and RGE_RS11880 and RGE_RS11575 and RGE_RS00695 and RGE_RS00700) or (RGE_RS21220 and RGE_RS04510 and RGE_RS04865 and RGE_RS11730 and RGE_RS10280 and RGE_RS00595 and RGE_RS11880 and RGE_RS11575 and RGE_RS00695 and RGE_RS00700). KEGG R01177.
- (S)-3-Hydroxytetradecanoyl-CoA <-> H2O + (2E)-Tetradecenoyl-CoA in the cytosol. (S)-3-Hydroxytetradecanoyl-CoA hydro-lyase (EC 4.2.1.17, 4.2.1.74), encoded by RGE_RS03205 and RGE_RS20280 and RGE_RS22160 and RGE_RS04505 and RGE_RS07860 and RGE_RS11875 and RGE_RS04515. KEGG R04740.
- (S)-Hydroxyhexanoyl-CoA -> H2O + (2E)-Hexenoyl-CoA in the cytosol. (S)-Hydroxyhexanoyl-CoA hydro-lyase (EC 4.2.1.-, 4.2.1.17, 4.2.1.74), no gene assigned. KEGG R04749.